Cardiolipin Biosynthesis CL(12:0/17:0/a-17:0/i-19:0) (SMP0265385)

Organism: Mus musculus
Category: Metabolite Pathway / Metabolic

Description:
Cardiolipin (CL) is an important component of the inner mitochondrial membrane where it constitutes about 20% of the total lipid composition. It is essential for the optimal function of numerous enzymes that are involved in mitochondrial energy metabolism (Wikipedia). Cardiolipin biosynthesis occurs mainly in the mitochondria, but there also exists an alternative synthesis route for CDP-diacylglycerol that takes place in the endoplasmic reticulum. This second route may supplement this pathway. All membrane-localized enzymes are coloured dark green in the image. First, dihydroxyacetone phosphate (or glycerone phosphate) from glycolysis is used by the cytosolic enzyme glycerol-3-phosphate dehydrogenase [NAD(+)] to synthesize sn-glycerol 3-phosphate. Second, the mitochondrial outer membrane enzyme glycerol-3-phosphate acyltransferase esterifies an acyl-group to the sn-1 position of sn-glycerol 3-phosphate to form 1-acyl-sn-glycerol 3-phosphate (lysophosphatidic acid or LPA). Third, the enzyme 1-acyl-sn-glycerol-3-phosphate acyltransferase converts LPA into phosphatidic acid (PA or 1,2-diacyl-sn-glycerol 3-phosphate) by esterifying an acyl-group to the sn-2 position of the glycerol backbone. PA is then transferred to the inner mitochondrial membrane to continue cardiolipin synthesis. Fourth, magnesium-dependent phosphatidate cytidylyltransferase catalyzes the conversion of PA into CDP-diacylglycerol. Fifth, CDP-diacylglycerol--glycerol-3-phosphate 3-phosphatidyltransferase synthesizes phosphatidylglycerophosphate (PGP). Sixth, phosphatidylglycerophosphatase and protein-tyrosine phosphatase dephosphorylates PGP to form phosphatidylglycerol (PG). Last, cardiolipin synthase catalyzes the synthesis of cardiolipin by transferring a phosphatidyl group from a second CDP-diacylglycerol to PG. It requires a divalent metal cation cofactor.

References:
PMID 3027100, PMID 3755721, PMID 3015943, PMID 1721057, PMID 16682971, PMID 16141072